Glycerophospholipid metabolism in Methanoplanus petrolearius (strain DSM 11571 / OCM 486 / SEBR 4847)
Subsystem of Path2Models BMID000000141694, a genome-scale metabolic model of Methanoplanus petrolearius (strain DSM 11571 / OCM 486 / SEBR 4847). It holds 8 reactions and 6 genes.
The model assigns no subsystems; reactions are grouped by the KEGG pathway of their KEGG reaction, so a group may be only a fragment of its pathway. Arrows are two-way because the pipeline did not curate directions.

- H(+) + CMP + 3-(3-sn-phosphatidyl)-sn-glycerol 1-phosphate <=> a CDP-diacylglycerol + sn-glycerol 3-phosphate(2-) in the intracellular. CDP-diacylglycerol:sn-glycerol-3-phosphate 3-phosphatidyltransferase (EC 2.7.8.5), encoded by MPET_RS12020 [Mpet_2383].
- H(+) + CMP + a cardiolipin <=> a CDP-diacylglycerol + sn-glycerol 3-phosphate(2-) in the intracellular. CDP-diacylglycerol:phosphatidylglycerol 3-phosphatidyltransferase (EC 2.7.8.-, 2.7.8.5), encoded by cls [Mpet_1359].
- H(+) + diphosphate(3-) + a CDP-diacylglycerol <=> H(+) + a 1,2-diacylglycerol-3-phosphate + CTP(3-) in the intracellular. CTP:phosphatidate cytidyltransferase (EC 2.7.7.41), encoded by MetaCyc_GHOF_843_MONOMER.
- H(+) + diphosphate(3-) + CDP-2,3-bis-O-(geranylgeranyl)-sn-glycerol <=> H(+) + 2,3-bis-O-(geranylgeranyl)glycerol 1-phosphate(2-) + CTP(3-) in the intracellular. CTP:2,3-bis-O-(geranylgeranyl)-sn-glycerol-1-phosphate cytidylyltransferase (EC 2.7.7.67), no gene assigned.
- Geranylgeranyl diphosphate + sn-3-O-(geranylgeranyl)glycerol 1-phosphate(2-) <=> diphosphate(3-) + 2,3-bis-O-(geranylgeranyl)glycerol 1-phosphate(2-) in the intracellular. Geranylgeranyl diphosphate:sn-3-O-(geranylgeranyl)glycerol 1-phosphate geranylgeranyltransferase (EC 2.5.1.42), encoded by MetaCyc_GHOF_952_MONOMER.
- diphosphate(3-) + sn-3-O-(geranylgeranyl)glycerol 1-phosphate(2-) <=> sn-glycerol 1-phosphate(2-) + Geranylgeranyl diphosphate in the intracellular. Geranylgeranyl diphosphate:sn-glyceryl phosphate geranylgeranyltransferase (EC 2.5.1.41), encoded by MetaCyc_GHOF_1975_MONOMER.
- H(+) + NADPH + glycerone phosphate <=> sn-glycerol 1-phosphate(2-) + NADP(+) in the intracellular. sn-Glycerol-1-phosphate:NADP 2-oxidoreductase (EC 1.1.1.261), encoded by MetaCyc_GHOF_1824_MONOMER.
- alditol + a cardiolipin <=> 2 sn-glycerol 3-phosphate(2-) in the intracellular. R07390 (EC 2.7.8.-), encoded by cls [Mpet_1359].

Genes: MPET_RS12020, cls, MetaCyc_GHOF_1975_MONOMER, MetaCyc_GHOF_1824_MONOMER, MetaCyc_GHOF_843_MONOMER, MetaCyc_GHOF_952_MONOMER